Cardiolipin Biosynthesis CL(a-13:0/i-13:0/i-13:0/i-14:0)[rac] (SMP0379590, PW387105)

Organism: Homo sapiens
Category: Metabolite Pathway / Metabolic

Summary:
Cardiolipin (CL) is an important component of the inner mitochondrial membrane where it constitutes about 20% of the total lipid composition. It is essential for the optimal function of numerous enzymes that are involved in mitochondrial energy metabolism (Wikipedia). Cardiolipin biosynthesis occurs mainly in the mitochondria, but there also exists an alternative synthesis route for CDP-diacylglycerol that takes place in the endoplasmic reticulum. This second route may supplement this pathway. All membrane-localized enzymes are coloured dark green in the image. First, dihydroxyacetone phosphate (or glycerone phosphate) from glycolysis is used by the cytosolic enzyme glycerol-3-phosphate dehydrogenase [NAD(+)] to synthesize sn-glycerol 3-phosphate. Second, the mitochondrial outer membrane enzyme glycerol-3-phosphate acyltransferase esterifies an acyl-group to the sn-1 position of sn-glycerol 3-phosphate to form 1-acyl-sn-glycerol 3-phosphate (lysophosphatidic acid or LPA). Third, the enzyme 1-acyl-sn-glycerol-3-phosphate acyltransferase converts LPA into phosphatidic acid (PA or 1,2-diacyl-sn-glycerol 3-phosphate) by esterifying an acyl-group to the sn-2 position of the glycerol backbone. PA is then transferred to the inner mitochondrial membrane to continue cardiolipin synthesis. Fourth, magnesium-dependent phosphatidate cytidylyltransferase catalyzes the conversion of PA into CDP-diacylglycerol. Fifth, CDP-diacylglycerol--glycerol-3-phosphate 3-phosphatidyltransferase synthesizes phosphatidylglycerophosphate (PGP). Sixth, phosphatidylglycerophosphatase and protein-tyrosine phosphatase dephosphorylates PGP to form phosphatidylglycerol (PG). Last, cardiolipin synthase catalyzes the synthesis of cardiolipin by transferring a phosphatidyl group from a second CDP-diacylglycerol to PG. It requires a divalent metal cation cofactor.

Reactions among these elements:
1. Dihydroxyacetone phosphate + NADH => Glycerol 3-phosphate + NAD; catalyst: Glycerol-3-phosphate dehydrogenase [NAD(+)], cytoplasmic (GPD1)
2. Anteisotridecanoyl-CoA + Glycerol 3-phosphate => Coenzyme A + LysoPA(a-13:0/0:0); catalyst: Glycerol-3-phosphate acyltransferase (GPAM)
3. LysoPA(a-13:0/0:0) + Isotridecanoyl-CoA => PA(a-13:0/i-13:0) + Coenzyme A; catalyst: 1-Acyl-sn-glycerol-3-phosphate acyltransferase epsilon (AGPAT5)
4. Cytidine triphosphate + PA(a-13:0/i-13:0) => Pyrophosphate + CDP-DG(a-13:0/i-13:0); catalyst: Phosphatidate cytidylyltransferase 2 (CDS2)
5. CDP-DG(a-13:0/i-13:0) + Glycerol 3-phosphate => PGP(a-13:0/i-13:0) + Cytidine monophosphate; catalyst: CDP-diacylglycerol--glycerol-3-phosphate 3-phosphatidyltransferase, mitochondrial (PGS1)

Proteins:
Glycerol-3-phosphate dehydrogenase [NAD(+)], cytoplasmic (GPD1, P21695); 1-Acyl-sn-glycerol-3-phosphate acyltransferase epsilon (AGPAT5, Q9NUQ2); Phosphatidate cytidylyltransferase 2 (CDS2, O95674); CDP-diacylglycerol--glycerol-3-phosphate 3-phosphatidyltransferase, mitochondrial (PGS1, Q32NB8); Phosphatidylglycerophosphatase and protein-tyrosine phosphatase 1 (PTPMT1, Q8WUK0); Cardiolipin synthase (CRLS1, Q9UJA2); Glycerol-3-phosphate acyltransferase

Genes in the diagram:
GPAM

Metabolites:
Anteisotridecanoyl-CoA; CDP-DG(a-13:0/i-13:0); CDP-DG(i-13:0/i-14:0); Coenzyme A; Cytidine monophosphate; Cytidine triphosphate; Dihydroxyacetone phosphate; Glycerol 3-phosphate; Hydrogen Ion; Isotridecanoyl-CoA; LysoPA(a-13:0/0:0); NAD; NADH; PA(a-13:0/i-13:0); PG(16:0/16:0); PGP(a-13:0/i-13:0); Phosphate; Pyrophosphate; Water

References:
PMID 16678169, PMID 21173190, PMID 22409430, PMID 18238778, PMID 16460752, PMID 24549054, PMID 7772607, PMID 14702039, PMID 17974005